Cardiolipin Biosynthesis CL(a-13:0/a-17:0/i-22:0/i-22:0)[rac] (SMP0419123)

Organism: Mus musculus
Category: Metabolite Pathway / Metabolic

Summary
Cardiolipin (CL) is an important component of the inner mitochondrial membrane where it constitutes about 20% of the total lipid composition. It is essential for the optimal function of numerous enzymes that are involved in mitochondrial energy metabolism (Wikipedia). Cardiolipin biosynthesis occurs mainly in the mitochondria, but there also exists an alternative synthesis route for CDP-diacylglycerol that takes place in the endoplasmic reticulum. This second route may supplement this pathway. All membrane-localized enzymes are coloured dark green in the image. First, dihydroxyacetone phosphate (or glycerone phosphate) from glycolysis is used by the cytosolic enzyme glycerol-3-phosphate dehydrogenase [NAD(+)] to synthesize sn-glycerol 3-phosphate. Second, the mitochondrial outer membrane enzyme glycerol-3-phosphate acyltransferase esterifies an acyl-group to the sn-1 position of sn-glycerol 3-phosphate to form 1-acyl-sn-glycerol 3-phosphate (lysophosphatidic acid or LPA). Third, the enzyme 1-acyl-sn-glycerol-3-phosphate acyltransferase converts LPA into phosphatidic acid (PA or 1,2-diacyl-sn-glycerol 3-phosphate) by esterifying an acyl-group to the sn-2 position of the glycerol backbone. PA is then transferred to the inner mitochondrial membrane to continue cardiolipin synthesis. Fourth, magnesium-dependent phosphatidate cytidylyltransferase catalyzes the conversion of PA into CDP-diacylglycerol. Fifth, CDP-diacylglycerol--glycerol-3-phosphate 3-phosphatidyltransferase synthesizes phosphatidylglycerophosphate (PGP). Sixth, phosphatidylglycerophosphatase and protein-tyrosine phosphatase dephosphorylates PGP to form phosphatidylglycerol (PG). Last, cardiolipin synthase catalyzes the synthesis of cardiolipin by transferring a phosphatidyl group from a second CDP-diacylglycerol to PG. It requires a divalent metal cation cofactor.

Reactions among these elements
1. Dihydroxyacetone phosphate + NADH => Glycerol 3-phosphate + NAD; catalyst: Glycerol-3-phosphate dehydrogenase [NAD(+)], cytoplasmic (Gpd1)
2. Anteisotridecanoyl-CoA + Glycerol 3-phosphate => Coenzyme A + LysoPA(a-13:0/0:0); catalyst: Glycerol-3-phosphate acyltransferase
3. LysoPA(a-13:0/0:0) + Anteisoheptadecanoyl-CoA => PA(a-13:0/a-17:0) + Coenzyme A; catalyst: 1-Acyl-sn-glycerol-3-phosphate acyltransferase epsilon
4. Cytidine triphosphate + PA(a-13:0/a-17:0) => Pyrophosphate + CDP-DG(a-13:0/a-17:0); catalyst: Phosphatidate cytidylyltransferase 2
5. CDP-DG(a-13:0/a-17:0) + Glycerol 3-phosphate => PGP(a-13:0/a-17:0) + Cytidine monophosphate; catalyst: CDP-diacylglycerol--glycerol-3-phosphate 3-phosphatidyltransferase, mitochondrial

Proteins
Glycerol-3-phosphate dehydrogenase [NAD(+)], cytoplasmic (Gpd1, P13707); Glycerol-3-phosphate dehydrogenase [NAD(+)], cytoplasmic (Gpd1, Q5DTS5); 1-Acyl-sn-glycerol-3-phosphate acyltransferase epsilon (Agpat5, Q9D1E8); 1-acyl-sn-glycerol-3-phosphate acyltransferase epsilon (Agpat5, Q8CGN6); Phosphatidate cytidylyltransferase 2 (Cds2, Q99L43); Phosphatidate cytidylyltransferase 2 (Cds2, Q6NSU1); CDP-diacylglycerol--glycerol-3-phosphate 3-phosphatidyltransferase, mitochondrial (Pgs1, Q8BHF7); CDP-diacylglycerol--glycerol-3-phosphate 3-phosphatidyltransferase, mitochondrial (Pgs1, Q8R4R7); Phosphatidylglycerophosphatase and protein-tyrosine phosphatase 1 (Ptpmt1, Q66GT5); Phosphatidylglycerophosphatase and protein-tyrosine phosphatase 1 (Ptpmt1, Q9D622); Glycerol-3-phosphate acyltransferase; Cardiolipin synthase

Genes in the diagram
Gpam, Crls1

Metabolites
Anteisoheptadecanoyl-CoA; Anteisotridecanoyl-CoA; CDP-DG(a-13:0/a-17:0); CDP-DG(i-22:0/i-22:0); Coenzyme A; Cytidine monophosphate; Cytidine triphosphate; Dihydroxyacetone phosphate; Glycerol 3-phosphate; Hydrogen Ion; LysoPA(a-13:0/0:0); NAD; NADH; PA(a-13:0/a-17:0); PG(16:0/16:0); PGP(a-13:0/a-17:0); Phosphate; Pyrophosphate; Water

References
PMID 3027100, PMID 3755721, PMID 3015943, PMID 1721057, PMID 16682971, PMID 16141072